Fructose and mannose metabolism in Gardnerella vaginalis
Subsystem of 2702.453 (emmamglass/bacterialvaginosis_interactions), a genome-scale metabolic model of Gardnerella vaginalis. It holds 3 reactions and 3 genes.
The model file names no subsystems; reactions are grouped by the subsystem or pathway that their identifiers have in BiGG, VMH, KEGG or MetaCyc, so a group may be only a fragment of its pathway.
Identifiers like gva:HMPREF0424_0114 are KEGG genes, often of other species, which seem to stand in for this genome's matching genes.

1. D-Fructose 1-phosphate D-glyceraldehyde-3-phosphate-lyase (rxn38459_c), EC 4.1.2.13
   D-fructose-1-phosphate ⇌ D-Glyceraldehyde + Glycerone-phosphate  (cytosol)
   Genes: gva:HMPREF0424_0114

2. D-Mannose 6-phosphate 1,6-phosphomutase (rxn32754_c), EC 5.4.2.8
   D-Mannose1-phosphate ⇌ D-mannose-6-phosphate  (cytosol)
   Genes: actz:CWT12_07370

3. ATP:D-fructose 6-phosphotransferase (rxn32658_c), EC 2.7.1.1, 2.7.1.4
   ATP + D-Fructose ⇌ ADP + H+ + 6-O-phosphonato-beta-D-fructofuranose  (cytosol)
   Genes: gva:HMPREF0424_0462